One subsystem of 56957.0 (lanl/friendlyNets), a genome-scale metabolic model of Thermus oshimai: 6 reactions and 6 genes.
The model file names no subsystems; reactions are grouped by the subsystem or pathway that their identifiers have in BiGG, VMH, KEGG or MetaCyc, so a group may be only a fragment of its pathway.

reaction | equation | compartment | EC | gene rule | PMID
GTP:alpha-D-mannose-1-phosphate guanylyltransferase | GTP + D-Mannose1-phosphate -> GDP-mannose + PPi | cytosol | 2.7.7.13 | AFV75536.1 | -
ATP:D-mannose 6-phosphotransferase | D-Mannose + ATP -> D-mannose-6-phosphate + ADP + H+ | cytosol | 2.7.1.1, 2.7.1.7 | AFV75226.1 | -
D-mannose-6-phosphate aldose-ketose-isomerase | D-mannose-6-phosphate -> 6-O-phosphonato-beta-D-fructofuranose | cytosol | 5.3.1.8 | - | -
D-Fructose 1-phosphate D-glyceraldehyde-3-phosphate-lyase | D-fructose-1-phosphate <-> D-Glyceraldehyde + Glycerone-phosphate | cytosol | 4.1.2.13 | AFV76750.1 or AFV75341.1 or AFV76763.1 | -
GDP:D-mannose-1-phosphate guanylyltransferase | GDP + D-Mannose1-phosphate -> Phosphate + GDP-mannose | cytosol | 2.7.7.22 | AFV75536.1 | -
D-Glucitol:NAD+ 2-oxidoreductase | Sorbitol + NAD <-> NADH + H+ + D-Fructose | cytosol | 1.1.1.124, 1.1.1.138, 1.1.1.14 | AFV76116.1 | -

Genes: AFV75536.1, AFV75226.1, AFV76750.1, AFV75341.1, AFV76763.1, AFV76116.1

Subsystem: Fructose and mannose metabolism